NGO_556 (aimeepotter/Gc_GENRE_2022), a genome-scale metabolic model of an organism or community that the file does not name: subsystems with one or two reactions
The model file names no subsystems; reactions are grouped by the subsystem or pathway that their identifiers have in BiGG, VMH, KEGG or MetaCyc, so a group may be only a fragment of its pathway.

- trans-Aconitate ⇌ cis-Aconitate in the cytosol. Aconitate isomerase (spontaneous) (EC 5.3.3.7), encoded by Sgene.
Subsystem: Alternate Carbon

- ATP + H2O → ADP + H + Phosphate in the cytosol. ATP maintenance requirement (EC 3.6.1.15, 3.6.1.3, 3.6.1.5), no gene assigned.
- ATP + H2O → ADP + H + Phosphate in the cytosol. Nucleoside-triphosphatase (ATP) (EC 3.6.1.15, 3.6.1.3, 3.6.1.5), encoded by NGO0221.
Subsystem: Biomass and maintenance functions

- 2 H2O + O2 → 2 Hydrogen-peroxide in the cytosol. Catalase (EC 1.11.1.21, 1.11.1.6), encoded by NGO1767.
Subsystem: ROS Detoxification

- ATP + L-Glutamate + Ammonium → ADP + L-Glutamine + H + Phosphate in the cytosol. Glutamine synthetase (EC 6.3.1.2), encoded by NGO1600.
Subsystem: Glutamate metabolism

- Glyoxylate + Nicotinamide-adenine-dinucleotide--reduced → Glycolate + Nicotinamide-adenine-dinucleotide in the cytosol. Glycolate dehydrogenase (NAD) (EC 1.1.1.26, 1.1.1.29, 1.1.1.79), encoded by NGO2043 or NGO1243.
- Glyoxylate + Nicotinamide-adenine-dinucleotide-phosphate--reduced → Glycolate + Nicotinamide-adenine-dinucleotide-phosphate in the cytosol. Glycolate dehydrogenase (NADP) (EC 1.1.1.79), encoded by NGO2043.
Subsystem: Glyoxylate Metabolism

- CO2 + H2O ⇌ H + Bicarbonate in the cytosol. HCO3 equilibration reaction (EC 4.2.1.1), encoded by NGO2079 or Sgene.
- R R 2 3 Butanediol + Nicotinamide-adenine-dinucleotide ⇌ R Acetoin + H + Nicotinamide-adenine-dinucleotide--reduced in the cytosol. R R  butanediol dehydrogenase (EC 1.1.1.4), encoded by NGO0186.
Subsystem: Butanoate metabolism

- H + Nicotinamide-adenine-dinucleotide--reduced + 2 Nitric-oxide → H2O + Nitrous-oxide + Nicotinamide-adenine-dinucleotide in the cytosol. NADH:flavorubredoxin oxidoreductase (EC 1.7.1.14), encoded by NGO1275.
- ferricytochrome, cytc + H2O + Nitric-oxide ⇌ ferrocytochrome, cytc + 2 H + Nitrite in the periplasm. Ammonia:ferredoxin oxidoreductase (EC 1.7.7.1), encoded by NGO1276 and NGO1328.
Subsystem: Nitrogen metabolism

- 0.008334 three-linked-disacharide-tetrapeptide-murein-units-uncrosslinked-middle-of-chain-O-acytelated + 0.005556 three-disacharide-linked-murein-units-tetrapeptide-crosslinked-tetrapeptide-A2pm-D-ala--tetrapeptide-corsslinked-tetrapeptide-A2pm-D-ala--middle-of-chain-O_acytelated ⇌ 0.1389 pepglycan_NM in the periplasm. PEPGLY, no gene assigned.
Subsystem: Cell wall biosynthesis

- ATP + Diphosphate ⇌ ADP + Inorganic-triphosphate in the cytosol. PPK2r, encoded by NGO0003.
- ATP + Phosphate ⇌ ADP + Diphosphate in the cytosol. PPKr, encoded by NGO0003.
Subsystem: Respiration

- O-acetyl-L-homoserine + H + Reduced-thioredoxin + Thiosulfate → Acetate + L-Homocysteine + Sulfite + Oxidized-thioredoxin in the cytosol. SHSL4, encoded by NGO0386.
Subsystem: Methionine and cysteine metabolism

- Hydrogen-peroxide + Reduced-thioredoxin → 2 H2O + Oxidized-thioredoxin in the cytosol. Hydrogen peroxide reductase (thioredoxin) (EC 1.11.1.15, 1.11.1.16), encoded by NGO0328 or NGO1923 or NGO0652 or NGO0057.
Subsystem: Cofactor and Prosthetic Group Metabolism

- O-Acetyl-L-serine + H + Reduced-thioredoxin + Thiosulfate ⇌ Acetate + L-Cysteine + Sulfite + Oxidized-thioredoxin in the cytosol. TSULST, encoded by NGO0340.
Subsystem: Sulfur metabolism

- 4-Hydroxyphenylacetate + H + Nicotinamide-adenine-dinucleotide--reduced + O2 → 3-4-Dihydroxyphenylacetate + H2O + Nicotinamide-adenine-dinucleotide in the cytosol. 4 hydroxyphenylacetate 3 monooxygenase nadh (EC 1.14.14.9), encoded by NGO1187 and NGO2033.
Subsystem: 4 hydroxyphenylacetate catabolism

- 2-Amino-4-hydroxy-6-erythro-1-2-3-trihydroxypropyl-dihydropteridine-triphosphate → 6-Pyruvoyl-5,6,7,8-tetrahydropterin + Inorganic-triphosphate in the cytosol. 6-pyruvoyltetrahydropterin synthase (EC 4.2.3.12), encoded by NGO0131.
Subsystem: Tetrahydrobiopterin